One subsystem of Path2Models BMID000000140366, a genome-scale metabolic model of Shewanella amazonensis (strain ATCC BAA-1098 / SB2B): 1 reaction and 2 genes.
The model assigns no subsystems; reactions are grouped by the KEGG pathway of their KEGG reaction, so a group may be only a fragment of its pathway. Arrows are two-way because the pipeline did not curate directions.

reaction | equation | compartment | EC | gene rule | PMID
Acetyl-CoA:carbon-dioxide ligase (ADP-forming) | H(+) + malonyl-CoA(5-) + ADP + phosphate <-> acetyl-CoA(4-) + ATP + bicarbonate | intracellular | 6.4.1.2 | Sama_3195 or Sama_3196 | -

Genes: Sama_3195, Sama_3196

Subsystem: Aflatoxin biosynthesis